One subsystem of ecModel (SysBioChalmers/EnzymeConstrained_humanModels), a genome-scale metabolic model of Homo sapiens: 293 reactions and 6 genes (part 2 of 2).

161. (reversible) (arm)
   hexacosanoyl-CoA + L-carnitine -> pmet_HMR_2915_REV  (cytosol)
   Genes: CPT1A or CPT1B

162. (reversible) (No1)
   0.0057438 prot_P50416 [extracellular] + pmet_HMR_2915_REV [cytosol] -> CoA [cytosol] + hexacosanoylcarnitine [cytosol]
   Genes: CPT1A

163. (reversible) (No2)
   0.0057438 prot_Q92523 [extracellular] + pmet_HMR_2915_REV [cytosol] -> CoA [cytosol] + hexacosanoylcarnitine [cytosol]
   Genes: CPT1B

164. HMR_2919
   hexacosenoylcarnitine [endoplasmic reticulum] + L-carnitine [cytosol] -> hexacosenoylcarnitine [cytosol] + L-carnitine [endoplasmic reticulum]
   Genes: SLC22A5

165. (reversible)
   hexacosenoylcarnitine [cytosol] + L-carnitine [endoplasmic reticulum] -> hexacosenoylcarnitine [endoplasmic reticulum] + L-carnitine [cytosol]
   Genes: SLC22A5

166. (No1)
   CoA [endoplasmic reticulum] + hexacosenoylcarnitine [endoplasmic reticulum] + 7.215e-06 prot_P43155 [extracellular] -> hexacosenoyl-CoA [endoplasmic reticulum] + L-carnitine [endoplasmic reticulum]
   Genes: CRAT

167. (reversible) (No1)
   hexacosenoyl-CoA [endoplasmic reticulum] + L-carnitine [endoplasmic reticulum] + 7.215e-06 prot_P43155 [extracellular] -> CoA [endoplasmic reticulum] + hexacosenoylcarnitine [endoplasmic reticulum]
   Genes: CRAT

168. (No1)
   (9E)-tetradecenoyl-CoA [endoplasmic reticulum] + L-carnitine [endoplasmic reticulum] + 7.215e-06 prot_P43155 [extracellular] -> CoA [endoplasmic reticulum] + tetradecenoylcarnitine(5) [endoplasmic reticulum]
   Genes: CRAT

169. (reversible) (No1)
   CoA [endoplasmic reticulum] + tetradecenoylcarnitine(5) [endoplasmic reticulum] + 7.215e-06 prot_P43155 [extracellular] -> (9E)-tetradecenoyl-CoA [endoplasmic reticulum] + L-carnitine [endoplasmic reticulum]
   Genes: CRAT

170. (No1)
   (7Z)-tetradecenoyl-CoA [endoplasmic reticulum] + L-carnitine [endoplasmic reticulum] + 7.215e-06 prot_P43155 [extracellular] -> CoA [endoplasmic reticulum] + tetradecenoylcarnitine(7) [endoplasmic reticulum]
   Genes: CRAT

171. (reversible) (No1)
   CoA [endoplasmic reticulum] + tetradecenoylcarnitine(7) [endoplasmic reticulum] + 7.215e-06 prot_P43155 [extracellular] -> (7Z)-tetradecenoyl-CoA [endoplasmic reticulum] + L-carnitine [endoplasmic reticulum]
   Genes: CRAT

172. (No1)
   5-tetradecenoyl-CoA [endoplasmic reticulum] + L-carnitine [endoplasmic reticulum] + 7.215e-06 prot_P43155 [extracellular] -> CoA [endoplasmic reticulum] + tetradecenoylcarnitine(9) [endoplasmic reticulum]
   Genes: CRAT

173. (reversible) (No1)
   CoA [endoplasmic reticulum] + tetradecenoylcarnitine(9) [endoplasmic reticulum] + 7.215e-06 prot_P43155 [extracellular] -> 5-tetradecenoyl-CoA [endoplasmic reticulum] + L-carnitine [endoplasmic reticulum]
   Genes: CRAT

174. (No1)
   (13Z)-octadecenoyl-CoA [endoplasmic reticulum] + L-carnitine [endoplasmic reticulum] + 7.215e-06 prot_P43155 [extracellular] -> CoA [endoplasmic reticulum] + octadecenoylcarnitine(5) [endoplasmic reticulum]
   Genes: CRAT

175. (reversible) (No1)
   CoA [endoplasmic reticulum] + octadecenoylcarnitine(5) [endoplasmic reticulum] + 7.215e-06 prot_P43155 [extracellular] -> (13Z)-octadecenoyl-CoA [endoplasmic reticulum] + L-carnitine [endoplasmic reticulum]
   Genes: CRAT

176. (No1)
   (7Z)-octadecenoyl-CoA [endoplasmic reticulum] + L-carnitine [endoplasmic reticulum] + 7.215e-06 prot_P43155 [extracellular] -> CoA [endoplasmic reticulum] + octadecenoylcarnitine(11) [endoplasmic reticulum]
   Genes: CRAT

177. (reversible) (No1)
   CoA [endoplasmic reticulum] + octadecenoylcarnitine(11) [endoplasmic reticulum] + 7.215e-06 prot_P43155 [extracellular] -> (7Z)-octadecenoyl-CoA [endoplasmic reticulum] + L-carnitine [endoplasmic reticulum]
   Genes: CRAT

178. (No1)
   9-eicosenoyl-CoA [endoplasmic reticulum] + L-carnitine [endoplasmic reticulum] + 7.215e-06 prot_P43155 [extracellular] -> CoA [endoplasmic reticulum] + eicosenoylcarnitine(11) [endoplasmic reticulum]
   Genes: CRAT

179. (reversible) (No1)
   CoA [endoplasmic reticulum] + eicosenoylcarnitine(11) [endoplasmic reticulum] + 7.215e-06 prot_P43155 [extracellular] -> 9-eicosenoyl-CoA [endoplasmic reticulum] + L-carnitine [endoplasmic reticulum]
   Genes: CRAT

180. (No1)
   (13Z)-eicosenoyl-CoA [endoplasmic reticulum] + L-carnitine [endoplasmic reticulum] + 7.215e-06 prot_P43155 [extracellular] -> CoA [endoplasmic reticulum] + eicosenoylcarnitine(7) [endoplasmic reticulum]
   Genes: CRAT

181. (reversible) (No1)
   CoA [endoplasmic reticulum] + eicosenoylcarnitine(7) [endoplasmic reticulum] + 7.215e-06 prot_P43155 [extracellular] -> (13Z)-eicosenoyl-CoA [endoplasmic reticulum] + L-carnitine [endoplasmic reticulum]
   Genes: CRAT

182. (No1)
   (8Z,11Z)-eicosadienoyl-CoA [endoplasmic reticulum] + L-carnitine [endoplasmic reticulum] + 7.215e-06 prot_P43155 [extracellular] -> (8Z,11Z)-eicosadienoylcarnitine [endoplasmic reticulum] + CoA [endoplasmic reticulum]
   Genes: CRAT

183. (reversible) (No1)
   (8Z,11Z)-eicosadienoylcarnitine [endoplasmic reticulum] + CoA [endoplasmic reticulum] + 7.215e-06 prot_P43155 [extracellular] -> (8Z,11Z)-eicosadienoyl-CoA [endoplasmic reticulum] + L-carnitine [endoplasmic reticulum]
   Genes: CRAT

184. (No1)
   (5Z,8Z,11Z)-eicosatrienoyl-CoA [endoplasmic reticulum] + L-carnitine [endoplasmic reticulum] + 7.215e-06 prot_P43155 [extracellular] -> (5Z,8Z,11Z)-eicosatrienoylcarnitine [endoplasmic reticulum] + CoA [endoplasmic reticulum]
   Genes: CRAT

185. (reversible) (No1)
   (5Z,8Z,11Z)-eicosatrienoylcarnitine [endoplasmic reticulum] + CoA [endoplasmic reticulum] + 7.215e-06 prot_P43155 [extracellular] -> (5Z,8Z,11Z)-eicosatrienoyl-CoA [endoplasmic reticulum] + L-carnitine [endoplasmic reticulum]
   Genes: CRAT

186. (No1)
   (13Z)-docosenoyl-CoA [endoplasmic reticulum] + L-carnitine [endoplasmic reticulum] + 7.215e-06 prot_P43155 [extracellular] -> CoA [endoplasmic reticulum] + docosenoylcarnitine [endoplasmic reticulum]
   Genes: CRAT

187. (reversible) (No1)
   CoA [endoplasmic reticulum] + docosenoylcarnitine [endoplasmic reticulum] + 7.215e-06 prot_P43155 [extracellular] -> (13Z)-docosenoyl-CoA [endoplasmic reticulum] + L-carnitine [endoplasmic reticulum]
   Genes: CRAT

188. (No1)
   (11Z)-docosenoyl-CoA [endoplasmic reticulum] + L-carnitine [endoplasmic reticulum] + 7.215e-06 prot_P43155 [extracellular] -> CoA [endoplasmic reticulum] + docosenoylcarnitine(11) [endoplasmic reticulum]
   Genes: CRAT

189. (reversible) (No1)
   CoA [endoplasmic reticulum] + docosenoylcarnitine(11) [endoplasmic reticulum] + 7.215e-06 prot_P43155 [extracellular] -> (11Z)-docosenoyl-CoA [endoplasmic reticulum] + L-carnitine [endoplasmic reticulum]
   Genes: CRAT

190. (No1)
   (6Z,9Z,12Z,15Z)-octadecatetraenoyl-CoA [endoplasmic reticulum] + L-carnitine [endoplasmic reticulum] + 7.215e-06 prot_P43155 [extracellular] -> (6Z,9Z,12Z,15Z)-octadecatetraenoylcarnitine [endoplasmic reticulum] + CoA [endoplasmic reticulum]
   Genes: CRAT

191. (reversible) (No1)
   (6Z,9Z,12Z,15Z)-octadecatetraenoylcarnitine [endoplasmic reticulum] + CoA [endoplasmic reticulum] + 7.215e-06 prot_P43155 [extracellular] -> (6Z,9Z,12Z,15Z)-octadecatetraenoyl-CoA [endoplasmic reticulum] + L-carnitine [endoplasmic reticulum]
   Genes: CRAT

192. (No1)
   (8Z,11Z,14Z,17Z)-eicosatetraenoyl-CoA [endoplasmic reticulum] + L-carnitine [endoplasmic reticulum] + 7.215e-06 prot_P43155 [extracellular] -> (8Z,11Z,14Z,17Z)-eicosatetraenoylcarnitine [endoplasmic reticulum] + CoA [endoplasmic reticulum]
   Genes: CRAT

193. (reversible) (No1)
   (8Z,11Z,14Z,17Z)-eicosatetraenoylcarnitine [endoplasmic reticulum] + CoA [endoplasmic reticulum] + 7.215e-06 prot_P43155 [extracellular] -> (8Z,11Z,14Z,17Z)-eicosatetraenoyl-CoA [endoplasmic reticulum] + L-carnitine [endoplasmic reticulum]
   Genes: CRAT

194. (No1)
   (5Z,8Z,11Z,14Z,17Z)-eicosapentaenoyl-CoA [endoplasmic reticulum] + L-carnitine [endoplasmic reticulum] + 7.215e-06 prot_P43155 [extracellular] -> (5Z,8Z,11Z,14Z,17Z)-eicosapentaenoylcarnitine [endoplasmic reticulum] + CoA [endoplasmic reticulum]
   Genes: CRAT

195. (reversible) (No1)
   (5Z,8Z,11Z,14Z,17Z)-eicosapentaenoylcarnitine [endoplasmic reticulum] + CoA [endoplasmic reticulum] + 7.215e-06 prot_P43155 [extracellular] -> (5Z,8Z,11Z,14Z,17Z)-eicosapentaenoyl-CoA [endoplasmic reticulum] + L-carnitine [endoplasmic reticulum]
   Genes: CRAT

196. (No1)
   (7Z,10Z,13Z,16Z,19Z)-docosapentaenoyl-CoA [endoplasmic reticulum] + L-carnitine [endoplasmic reticulum] + 7.215e-06 prot_P43155 [extracellular] -> (7Z,10Z,13Z,16Z,19Z)-docosapentaenoylcarnitine [endoplasmic reticulum] + CoA [endoplasmic reticulum]
   Genes: CRAT

197. (reversible) (No1)
   (7Z,10Z,13Z,16Z,19Z)-docosapentaenoylcarnitine [endoplasmic reticulum] + CoA [endoplasmic reticulum] + 7.215e-06 prot_P43155 [extracellular] -> (7Z,10Z,13Z,16Z,19Z)-docosapentaenoyl-CoA [endoplasmic reticulum] + L-carnitine [endoplasmic reticulum]
   Genes: CRAT

198. (No1)
   (4Z,7Z,10Z,13Z,16Z,19Z)-docosahexaenoyl-CoA [endoplasmic reticulum] + L-carnitine [endoplasmic reticulum] + 7.215e-06 prot_P43155 [extracellular] -> CoA [endoplasmic reticulum] + docosahexaenoylcarnitine [endoplasmic reticulum]
   Genes: CRAT

199. (reversible) (No1)
   CoA [endoplasmic reticulum] + docosahexaenoylcarnitine [endoplasmic reticulum] + 7.215e-06 prot_P43155 [extracellular] -> (4Z,7Z,10Z,13Z,16Z,19Z)-docosahexaenoyl-CoA [endoplasmic reticulum] + L-carnitine [endoplasmic reticulum]
   Genes: CRAT

200. (No1)
   (11Z,14Z,17Z)-eicosatrienoyl-CoA [endoplasmic reticulum] + L-carnitine [endoplasmic reticulum] + 7.215e-06 prot_P43155 [extracellular] -> (11Z,14Z,17Z)-eicosatrienoylcarnitine [endoplasmic reticulum] + CoA [endoplasmic reticulum]
   Genes: CRAT

201. (reversible) (No1)
   (11Z,14Z,17Z)-eicosatrienoylcarnitine [endoplasmic reticulum] + CoA [endoplasmic reticulum] + 7.215e-06 prot_P43155 [extracellular] -> (11Z,14Z,17Z)-eicosatrienoyl-CoA [endoplasmic reticulum] + L-carnitine [endoplasmic reticulum]
   Genes: CRAT

202. (No1)
   13,16,19-docosatrienoyl-CoA [endoplasmic reticulum] + L-carnitine [endoplasmic reticulum] + 7.215e-06 prot_P43155 [extracellular] -> 13,16,19-docosatrienoylcarnitine [endoplasmic reticulum] + CoA [endoplasmic reticulum]
   Genes: CRAT

203. (reversible) (No1)
   13,16,19-docosatrienoylcarnitine [endoplasmic reticulum] + CoA [endoplasmic reticulum] + 7.215e-06 prot_P43155 [extracellular] -> 13,16,19-docosatrienoyl-CoA [endoplasmic reticulum] + L-carnitine [endoplasmic reticulum]
   Genes: CRAT

204. (No1)
   10,13,16,19-docosatetraenoyl-CoA [endoplasmic reticulum] + L-carnitine [endoplasmic reticulum] + 7.215e-06 prot_P43155 [extracellular] -> 10,13,16,19-docosatetraenoylcarnitine [endoplasmic reticulum] + CoA [endoplasmic reticulum]
   Genes: CRAT

205. (reversible) (No1)
   10,13,16,19-docosatetraenoylcarnitine [endoplasmic reticulum] + CoA [endoplasmic reticulum] + 7.215e-06 prot_P43155 [extracellular] -> 10,13,16,19-docosatetraenoyl-CoA [endoplasmic reticulum] + L-carnitine [endoplasmic reticulum]
   Genes: CRAT

206. (No1)
   12,15,18,21-tetracosatetraenoyl-CoA [endoplasmic reticulum] + L-carnitine [endoplasmic reticulum] + 7.215e-06 prot_P43155 [extracellular] -> 12,15,18,21-tetracosatetraenoylcarnitine [endoplasmic reticulum] + CoA [endoplasmic reticulum]
   Genes: CRAT

207. (reversible) (No1)
   12,15,18,21-tetracosatetraenoylcarnitine [endoplasmic reticulum] + CoA [endoplasmic reticulum] + 7.215e-06 prot_P43155 [extracellular] -> 12,15,18,21-tetracosatetraenoyl-CoA [endoplasmic reticulum] + L-carnitine [endoplasmic reticulum]
   Genes: CRAT

208. (No1)
   (7Z,10Z,13Z,16Z)-docosatetraenoyl-CoA [endoplasmic reticulum] + L-carnitine [endoplasmic reticulum] + 7.215e-06 prot_P43155 [extracellular] -> CoA [endoplasmic reticulum] + ocosatetraenoylcarnitine [endoplasmic reticulum]
   Genes: CRAT

209. (reversible) (No1)
   CoA [endoplasmic reticulum] + ocosatetraenoylcarnitine [endoplasmic reticulum] + 7.215e-06 prot_P43155 [extracellular] -> (7Z,10Z,13Z,16Z)-docosatetraenoyl-CoA [endoplasmic reticulum] + L-carnitine [endoplasmic reticulum]
   Genes: CRAT

210. (No1)
   (4Z,7Z,10Z,13Z,16Z)-docosapentaenoyl-CoA [endoplasmic reticulum] + L-carnitine [endoplasmic reticulum] + 7.215e-06 prot_P43155 [extracellular] -> (4Z,7Z,10Z,13Z,16Z)-docosapentaenoylcarnitine [endoplasmic reticulum] + CoA [endoplasmic reticulum]
   Genes: CRAT

211. (reversible) (No1)
   (4Z,7Z,10Z,13Z,16Z)-docosapentaenoylcarnitine [endoplasmic reticulum] + CoA [endoplasmic reticulum] + 7.215e-06 prot_P43155 [extracellular] -> (4Z,7Z,10Z,13Z,16Z)-docosapentaenoyl-CoA [endoplasmic reticulum] + L-carnitine [endoplasmic reticulum]
   Genes: CRAT

212. (No1)
   (11Z,14Z)-eicosadienoyl-CoA [endoplasmic reticulum] + L-carnitine [endoplasmic reticulum] + 7.215e-06 prot_P43155 [extracellular] -> CoA [endoplasmic reticulum] + eicosadienoylcarnitine [endoplasmic reticulum]
   Genes: CRAT

213. (reversible) (No1)
   CoA [endoplasmic reticulum] + eicosadienoylcarnitine [endoplasmic reticulum] + 7.215e-06 prot_P43155 [extracellular] -> (11Z,14Z)-eicosadienoyl-CoA [endoplasmic reticulum] + L-carnitine [endoplasmic reticulum]
   Genes: CRAT

214. (No1)
   (13Z,16Z)-docosadienoyl-CoA [endoplasmic reticulum] + L-carnitine [endoplasmic reticulum] + 7.215e-06 prot_P43155 [extracellular] -> (13Z,16Z)-docosadienoylcarnitine [endoplasmic reticulum] + CoA [endoplasmic reticulum] + H+ [endoplasmic reticulum]
   Genes: CRAT

215. (reversible) (No1)
   (13Z,16Z)-docosadienoylcarnitine [endoplasmic reticulum] + CoA [endoplasmic reticulum] + H+ [endoplasmic reticulum] + 7.215e-06 prot_P43155 [extracellular] -> (13Z,16Z)-docosadienoyl-CoA [endoplasmic reticulum] + L-carnitine [endoplasmic reticulum]
   Genes: CRAT

216. (No1)
   10,13,16-docosatrienoyl-CoA [endoplasmic reticulum] + L-carnitine [endoplasmic reticulum] + 7.215e-06 prot_P43155 [extracellular] -> 10,13,16-docosatrienoylcarnitine [endoplasmic reticulum] + CoA [endoplasmic reticulum]
   Genes: CRAT

217. (reversible) (No1)
   10,13,16-docosatrienoylcarnitine [endoplasmic reticulum] + CoA [endoplasmic reticulum] + 7.215e-06 prot_P43155 [extracellular] -> 10,13,16-docosatrienoyl-CoA [endoplasmic reticulum] + L-carnitine [endoplasmic reticulum]
   Genes: CRAT

218. (No1)
   (15Z)-tetracosenoyl-CoA [endoplasmic reticulum] + L-carnitine [endoplasmic reticulum] + 7.215e-06 prot_P43155 [extracellular] -> (15Z)-tetracosenoylcarnitine [endoplasmic reticulum] + CoA [endoplasmic reticulum]
   Genes: CRAT

219. (reversible) (No1)
   (15Z)-tetracosenoylcarnitine [endoplasmic reticulum] + CoA [endoplasmic reticulum] + 7.215e-06 prot_P43155 [extracellular] -> (15Z)-tetracosenoyl-CoA [endoplasmic reticulum] + L-carnitine [endoplasmic reticulum]
   Genes: CRAT

220. (No1)
   (9Z,12Z,15Z,18Z,21Z)-tetracosapentaenoyl-CoA [endoplasmic reticulum] + L-carnitine [endoplasmic reticulum] + 7.215e-06 prot_P43155 [extracellular] -> (9Z,12Z,15Z,18Z,21Z)-tetracosapentaenoylcarnitine [endoplasmic reticulum] + CoA [endoplasmic reticulum]
   Genes: CRAT

221. (reversible) (No1)
   (9Z,12Z,15Z,18Z,21Z)-tetracosapentaenoylcarnitine [endoplasmic reticulum] + CoA [endoplasmic reticulum] + 7.215e-06 prot_P43155 [extracellular] -> (9Z,12Z,15Z,18Z,21Z)-tetracosapentaenoyl-CoA [endoplasmic reticulum] + L-carnitine [endoplasmic reticulum]
   Genes: CRAT

222. (No1)
   (9Z,12Z,15Z,18Z)-tetracosatetraenoyl-CoA [endoplasmic reticulum] + L-carnitine [endoplasmic reticulum] + 7.215e-06 prot_P43155 [extracellular] -> (9Z,12Z,15Z,18Z)-tetracosatetraenoylcarnitine [endoplasmic reticulum] + CoA [endoplasmic reticulum]
   Genes: CRAT

223. (reversible) (No1)
   (9Z,12Z,15Z,18Z)-tetracosatetraenoylcarnitine [endoplasmic reticulum] + CoA [endoplasmic reticulum] + 7.215e-06 prot_P43155 [extracellular] -> (9Z,12Z,15Z,18Z)-tetracosatetraenoyl-CoA [endoplasmic reticulum] + L-carnitine [endoplasmic reticulum]
   Genes: CRAT

224. (No1)
   (6Z,9Z,12Z,15Z,18Z)-tetracosapentaenoyl-CoA [endoplasmic reticulum] + L-carnitine [endoplasmic reticulum] + 7.215e-06 prot_P43155 [extracellular] -> (6Z,9Z,12Z,15Z,18Z)-tetracosapentaenoylcarnitine [endoplasmic reticulum] + CoA [endoplasmic reticulum]
   Genes: CRAT

225. (reversible) (No1)
   (6Z,9Z,12Z,15Z,18Z)-tetracosapentaenoylcarnitine [endoplasmic reticulum] + CoA [endoplasmic reticulum] + 7.215e-06 prot_P43155 [extracellular] -> (6Z,9Z,12Z,15Z,18Z)-tetracosapentaenoyl-CoA [endoplasmic reticulum] + L-carnitine [endoplasmic reticulum]
   Genes: CRAT

226. (No1)
   (6Z,9Z,12Z,15Z,18Z,21Z)-tetracosahexaenoyl-CoA [endoplasmic reticulum] + L-carnitine [endoplasmic reticulum] + 7.215e-06 prot_P43155 [extracellular] -> (6Z,9Z,12Z,15Z,18Z,21Z)-tetracosahexaenoylcarnitine [endoplasmic reticulum] + CoA [endoplasmic reticulum]
   Genes: CRAT

227. (reversible) (No1)
   (6Z,9Z,12Z,15Z,18Z,21Z)-tetracosahexaenoylcarnitine [endoplasmic reticulum] + CoA [endoplasmic reticulum] + 7.215e-06 prot_P43155 [extracellular] -> (6Z,9Z,12Z,15Z,18Z,21Z)-tetracosahexaenoyl-CoA [endoplasmic reticulum] + L-carnitine [endoplasmic reticulum]
   Genes: CRAT

228. (reversible) (No1)
   acetyl-CoA [endoplasmic reticulum] + L-carnitine [endoplasmic reticulum] + 7.215e-06 prot_P43155 [extracellular] -> CoA [endoplasmic reticulum] + O-acetylcarnitine [endoplasmic reticulum]
   Genes: CRAT

229. (No1)
   CoA [endoplasmic reticulum] + O-acetylcarnitine [endoplasmic reticulum] + 7.215e-06 prot_P43155 [extracellular] -> acetyl-CoA [endoplasmic reticulum] + L-carnitine [endoplasmic reticulum]
   Genes: CRAT

230. (reversible) (No1)
   L-carnitine [endoplasmic reticulum] + malonyl-CoA [endoplasmic reticulum] + 7.215e-06 prot_P43155 [extracellular] -> CoA [endoplasmic reticulum] + malonyl-carnitin [endoplasmic reticulum]
   Genes: CRAT

231. (No1)
   CoA [endoplasmic reticulum] + malonyl-carnitin [endoplasmic reticulum] + 7.215e-06 prot_P43155 [extracellular] -> L-carnitine [endoplasmic reticulum] + malonyl-CoA [endoplasmic reticulum]
   Genes: CRAT

232. (reversible) (No1)
   L-carnitine [endoplasmic reticulum] + tridecanoyl-CoA [endoplasmic reticulum] + 7.215e-06 prot_P43155 [extracellular] -> CoA [endoplasmic reticulum] + tridecanoylcarnitine [endoplasmic reticulum]
   Genes: CRAT

233. (No1)
   CoA [endoplasmic reticulum] + tridecanoylcarnitine [endoplasmic reticulum] + 7.215e-06 prot_P43155 [extracellular] -> L-carnitine [endoplasmic reticulum] + tridecanoyl-CoA [endoplasmic reticulum]
   Genes: CRAT

234. (reversible) (No1)
   L-carnitine [endoplasmic reticulum] + myristoyl-CoA [endoplasmic reticulum] + 7.215e-06 prot_P43155 [extracellular] -> CoA [endoplasmic reticulum] + tetradecanoylcarnitine [endoplasmic reticulum]
   Genes: CRAT

235. (No1)
   CoA [endoplasmic reticulum] + tetradecanoylcarnitine [endoplasmic reticulum] + 7.215e-06 prot_P43155 [extracellular] -> L-carnitine [endoplasmic reticulum] + myristoyl-CoA [endoplasmic reticulum]
   Genes: CRAT

236. (reversible) (No1)
   L-carnitine [endoplasmic reticulum] + pentadecanoyl-CoA [endoplasmic reticulum] + 7.215e-06 prot_P43155 [extracellular] -> CoA [endoplasmic reticulum] + pentadecanoylcarnitine [endoplasmic reticulum]
   Genes: CRAT

237. (No1)
   CoA [endoplasmic reticulum] + pentadecanoylcarnitine [endoplasmic reticulum] + 7.215e-06 prot_P43155 [extracellular] -> L-carnitine [endoplasmic reticulum] + pentadecanoyl-CoA [endoplasmic reticulum]
   Genes: CRAT

238. (reversible) (No1)
   L-carnitine [endoplasmic reticulum] + palmitoyl-CoA [endoplasmic reticulum] + 7.215e-06 prot_P43155 [extracellular] -> CoA [endoplasmic reticulum] + L-palmitoylcarnitine [endoplasmic reticulum]
   Genes: CRAT

239. (No1)
   CoA [endoplasmic reticulum] + L-palmitoylcarnitine [endoplasmic reticulum] + 7.215e-06 prot_P43155 [extracellular] -> L-carnitine [endoplasmic reticulum] + palmitoyl-CoA [endoplasmic reticulum]
   Genes: CRAT

240. (reversible) (No1)
   L-carnitine [endoplasmic reticulum] + palmitoleoyl-CoA [endoplasmic reticulum] + 7.215e-06 prot_P43155 [extracellular] -> CoA [endoplasmic reticulum] + palmitoleoyl-carnitine [endoplasmic reticulum]
   Genes: CRAT

241. (No1)
   CoA [endoplasmic reticulum] + palmitoleoyl-carnitine [endoplasmic reticulum] + 7.215e-06 prot_P43155 [extracellular] -> L-carnitine [endoplasmic reticulum] + palmitoleoyl-CoA [endoplasmic reticulum]
   Genes: CRAT

242. (reversible) (No1)
   L-carnitine [endoplasmic reticulum] + stearoyl-CoA [endoplasmic reticulum] + 7.215e-06 prot_P43155 [extracellular] -> CoA [endoplasmic reticulum] + stearoylcarnitine [endoplasmic reticulum]
   Genes: CRAT

243. (No1)
   CoA [endoplasmic reticulum] + stearoylcarnitine [endoplasmic reticulum] + 7.215e-06 prot_P43155 [extracellular] -> L-carnitine [endoplasmic reticulum] + stearoyl-CoA [endoplasmic reticulum]
   Genes: CRAT

244. (reversible) (No1)
   cis-vaccenoyl-CoA [endoplasmic reticulum] + L-carnitine [endoplasmic reticulum] + 7.215e-06 prot_P43155 [extracellular] -> CoA [endoplasmic reticulum] + octadecenoylcarnitine(7) [endoplasmic reticulum]
   Genes: CRAT

245. (No1)
   CoA [endoplasmic reticulum] + octadecenoylcarnitine(7) [endoplasmic reticulum] + 7.215e-06 prot_P43155 [extracellular] -> cis-vaccenoyl-CoA [endoplasmic reticulum] + L-carnitine [endoplasmic reticulum]
   Genes: CRAT

246. (reversible) (No1)
   L-carnitine [endoplasmic reticulum] + oleoyl-CoA [endoplasmic reticulum] + 7.215e-06 prot_P43155 [extracellular] -> CoA [endoplasmic reticulum] + L-oleoylcarnitine [endoplasmic reticulum]
   Genes: CRAT

247. (No1)
   CoA [endoplasmic reticulum] + L-oleoylcarnitine [endoplasmic reticulum] + 7.215e-06 prot_P43155 [extracellular] -> L-carnitine [endoplasmic reticulum] + oleoyl-CoA [endoplasmic reticulum]
   Genes: CRAT

248. (reversible) (No1)
   L-carnitine [endoplasmic reticulum] + nonadecanoyl-CoA [endoplasmic reticulum] + 7.215e-06 prot_P43155 [extracellular] -> CoA [endoplasmic reticulum] + nonadecanoylcarnitine [endoplasmic reticulum]
   Genes: CRAT

249. (No1)
   CoA [endoplasmic reticulum] + nonadecanoylcarnitine [endoplasmic reticulum] + 7.215e-06 prot_P43155 [extracellular] -> L-carnitine [endoplasmic reticulum] + nonadecanoyl-CoA [endoplasmic reticulum]
   Genes: CRAT

250. (reversible) (No1)
   heneicosanoyl-CoA [endoplasmic reticulum] + L-carnitine [endoplasmic reticulum] + 7.215e-06 prot_P43155 [extracellular] -> CoA [endoplasmic reticulum] + heneicosanoylcarnitine [endoplasmic reticulum]
   Genes: CRAT

251. (No1)
   CoA [endoplasmic reticulum] + heneicosanoylcarnitine [endoplasmic reticulum] + 7.215e-06 prot_P43155 [extracellular] -> heneicosanoyl-CoA [endoplasmic reticulum] + L-carnitine [endoplasmic reticulum]
   Genes: CRAT

252. (reversible) (No1)
   docosanoyl-CoA [endoplasmic reticulum] + L-carnitine [endoplasmic reticulum] + 7.215e-06 prot_P43155 [extracellular] -> CoA [endoplasmic reticulum] + docosanoylcarnitine [endoplasmic reticulum]
   Genes: CRAT

253. (No1)
   CoA [endoplasmic reticulum] + docosanoylcarnitine [endoplasmic reticulum] + 7.215e-06 prot_P43155 [extracellular] -> docosanoyl-CoA [endoplasmic reticulum] + L-carnitine [endoplasmic reticulum]
   Genes: CRAT

254. (reversible) (No1)
   L-carnitine [endoplasmic reticulum] + linolenoyl-CoA [endoplasmic reticulum] + 7.215e-06 prot_P43155 [extracellular] -> CoA [endoplasmic reticulum] + octadecatrienoylcarnitine [endoplasmic reticulum]
   Genes: CRAT

255. (No1)
   CoA [endoplasmic reticulum] + octadecatrienoylcarnitine [endoplasmic reticulum] + 7.215e-06 prot_P43155 [extracellular] -> L-carnitine [endoplasmic reticulum] + linolenoyl-CoA [endoplasmic reticulum]
   Genes: CRAT

256. (reversible) (No1)
   L-carnitine [endoplasmic reticulum] + linoleoyl-CoA [endoplasmic reticulum] + 7.215e-06 prot_P43155 [extracellular] -> CoA [endoplasmic reticulum] + linoleic-carnitine [endoplasmic reticulum]
   Genes: CRAT

257. (No1)
   CoA [endoplasmic reticulum] + linoleic-carnitine [endoplasmic reticulum] + 7.215e-06 prot_P43155 [extracellular] -> L-carnitine [endoplasmic reticulum] + linoleoyl-CoA [endoplasmic reticulum]
   Genes: CRAT

258. (reversible) (No1)
   gamma-linolenoyl-CoA [endoplasmic reticulum] + L-carnitine [endoplasmic reticulum] + 7.215e-06 prot_P43155 [extracellular] -> CoA [endoplasmic reticulum] + gamma-linolenoylcarnitine [endoplasmic reticulum]
   Genes: CRAT

259. (No1)
   CoA [endoplasmic reticulum] + gamma-linolenoylcarnitine [endoplasmic reticulum] + 7.215e-06 prot_P43155 [extracellular] -> gamma-linolenoyl-CoA [endoplasmic reticulum] + L-carnitine [endoplasmic reticulum]
   Genes: CRAT

260. (reversible) (No1)
   dihomo-gamma-linolenoyl-CoA [endoplasmic reticulum] + L-carnitine [endoplasmic reticulum] + 7.215e-06 prot_P43155 [extracellular] -> CoA [endoplasmic reticulum] + eicosatrienoylcarnitine [endoplasmic reticulum]
   Genes: CRAT

261. (No1)
   CoA [endoplasmic reticulum] + eicosatrienoylcarnitine [endoplasmic reticulum] + 7.215e-06 prot_P43155 [extracellular] -> dihomo-gamma-linolenoyl-CoA [endoplasmic reticulum] + L-carnitine [endoplasmic reticulum]
   Genes: CRAT

262. (reversible) (No1)
   arachidonyl-CoA [endoplasmic reticulum] + L-carnitine [endoplasmic reticulum] + 7.215e-06 prot_P43155 [extracellular] -> arachidonyl-carnitine [endoplasmic reticulum] + CoA [endoplasmic reticulum]
   Genes: CRAT

263. (No1)
   arachidonyl-carnitine [endoplasmic reticulum] + CoA [endoplasmic reticulum] + 7.215e-06 prot_P43155 [extracellular] -> arachidonyl-CoA [endoplasmic reticulum] + L-carnitine [endoplasmic reticulum]
   Genes: CRAT

264. (reversible) (No1)
   L-carnitine [endoplasmic reticulum] + tricosanoyl-CoA [endoplasmic reticulum] + 7.215e-06 prot_P43155 [extracellular] -> CoA [endoplasmic reticulum] + tricosanoylcarnitine [endoplasmic reticulum]
   Genes: CRAT

265. (No1)
   CoA [endoplasmic reticulum] + tricosanoylcarnitine [endoplasmic reticulum] + 7.215e-06 prot_P43155 [extracellular] -> L-carnitine [endoplasmic reticulum] + tricosanoyl-CoA [endoplasmic reticulum]
   Genes: CRAT

266. (reversible) (No1)
   L-carnitine [endoplasmic reticulum] + tetracosanoyl-CoA [endoplasmic reticulum] + 7.215e-06 prot_P43155 [extracellular] -> CoA [endoplasmic reticulum] + tetracosanoylcarnitine [endoplasmic reticulum]
   Genes: CRAT

267. (No1)
   CoA [endoplasmic reticulum] + tetracosanoylcarnitine [endoplasmic reticulum] + 7.215e-06 prot_P43155 [extracellular] -> L-carnitine [endoplasmic reticulum] + tetracosanoyl-CoA [endoplasmic reticulum]
   Genes: CRAT

268. (reversible) (No1)
   hexacosanoyl-CoA [endoplasmic reticulum] + L-carnitine [endoplasmic reticulum] + 7.215e-06 prot_P43155 [extracellular] -> CoA [endoplasmic reticulum] + hexacosanoylcarnitine [endoplasmic reticulum]
   Genes: CRAT

269. (No1)
   CoA [endoplasmic reticulum] + hexacosanoylcarnitine [endoplasmic reticulum] + 7.215e-06 prot_P43155 [extracellular] -> hexacosanoyl-CoA [endoplasmic reticulum] + L-carnitine [endoplasmic reticulum]
   Genes: CRAT

270. (reversible) (arm)
   L-carnitine + tricosanoyl-CoA -> pmet_HMR_2906_REV  (cytosol)
   Genes: CPT1A or CPT1B

271. (reversible) (No1)
   0.0057438 prot_P50416 [extracellular] + pmet_HMR_2906_REV [cytosol] -> CoA [cytosol] + tricosanoylcarnitine [cytosol]
   Genes: CPT1A

272. (arm)
   CoA + tricosanoylcarnitine -> pmet_HMR_2906  (cytosol)
   Genes: CPT1A or CPT1B

273. (No1)
   0.0057438 prot_P50416 [extracellular] + pmet_HMR_2906 [cytosol] -> L-carnitine [cytosol] + tricosanoyl-CoA [cytosol]
   Genes: CPT1A

274. (reversible) (arm)
   L-carnitine + tetracosanoyl-CoA -> pmet_HMR_2909_REV  (cytosol)
   Genes: CPT1A or CPT1B

275. (reversible) (No1)
   0.0057438 prot_P50416 [extracellular] + pmet_HMR_2909_REV [cytosol] -> CoA [cytosol] + tetracosanoylcarnitine [cytosol]
   Genes: CPT1A

276. (arm)
   CoA + tetracosanoylcarnitine -> pmet_HMR_2909  (cytosol)
   Genes: CPT1A or CPT1B

277. (No1)
   0.0057438 prot_P50416 [extracellular] + pmet_HMR_2909 [cytosol] -> L-carnitine [cytosol] + tetracosanoyl-CoA [cytosol]
   Genes: CPT1A

278. (reversible) (arm)
   hexacosenoyl-CoA + L-carnitine -> pmet_HMR_2918_REV  (cytosol)
   Genes: CPT1A or CPT1B

279. (reversible) (No1)
   0.0057438 prot_P50416 [extracellular] + pmet_HMR_2918_REV [cytosol] -> CoA [cytosol] + hexacosenoylcarnitine [cytosol]
   Genes: CPT1A

280. (arm)
   CoA + hexacosenoylcarnitine -> pmet_HMR_2918  (cytosol)
   Genes: CPT1A or CPT1B

281. (No1)
   0.0057438 prot_P50416 [extracellular] + pmet_HMR_2918 [cytosol] -> hexacosenoyl-CoA [cytosol] + L-carnitine [cytosol]
   Genes: CPT1A

282. (No2)
   0.0057438 prot_Q92523 [extracellular] + pmet_HMR_2918 [cytosol] -> hexacosenoyl-CoA [cytosol] + L-carnitine [cytosol]
   Genes: CPT1B

283. (reversible) (No2)
   0.0057438 prot_Q92523 [extracellular] + pmet_HMR_2918_REV [cytosol] -> CoA [cytosol] + hexacosenoylcarnitine [cytosol]
   Genes: CPT1B

284. (No2)
   0.0057438 prot_Q92523 [extracellular] + pmet_HMR_2909 [cytosol] -> L-carnitine [cytosol] + tetracosanoyl-CoA [cytosol]
   Genes: CPT1B

285. (reversible) (No2)
   0.0057438 prot_Q92523 [extracellular] + pmet_HMR_2909_REV [cytosol] -> CoA [cytosol] + tetracosanoylcarnitine [cytosol]
   Genes: CPT1B

286. (No2)
   0.0057438 prot_Q92523 [extracellular] + pmet_HMR_2906 [cytosol] -> L-carnitine [cytosol] + tricosanoyl-CoA [cytosol]
   Genes: CPT1B

287. (reversible) (No2)
   0.0057438 prot_Q92523 [extracellular] + pmet_HMR_2906_REV [cytosol] -> CoA [cytosol] + tricosanoylcarnitine [cytosol]
   Genes: CPT1B

288. (No2)
   0.0057438 prot_Q92523 [extracellular] + pmet_HMR_2915 [cytosol] -> hexacosanoyl-CoA [cytosol] + L-carnitine [cytosol]
   Genes: CPT1B

289. (reversible) (No2)
   0.0057438 prot_Q92523 [extracellular] + pmet_HMR_2930_REV [cytosol] -> (6Z,9Z,12Z,15Z,18Z,21Z)-tetracosahexaenoyl-CoA [cytosol] + L-carnitine [cytosol]
   Genes: CPT1B

290. (reversible) (No2)
   0.0057438 prot_Q92523 [extracellular] + pmet_HMR_2927_REV [cytosol] -> (6Z,9Z,12Z,15Z,18Z)-tetracosapentaenoyl-CoA [cytosol] + L-carnitine [cytosol]
   Genes: CPT1B

291. (reversible) (No2)
   0.0057438 prot_Q92523 [extracellular] + pmet_HMR_2924_REV [cytosol] -> (9Z,12Z,15Z,18Z)-tetracosatetraenoyl-CoA [cytosol] + L-carnitine [cytosol]
   Genes: CPT1B

292. (reversible) (No2)
   0.0057438 prot_Q92523 [extracellular] + pmet_HMR_2921_REV [cytosol] -> (9Z,12Z,15Z,18Z,21Z)-tetracosapentaenoyl-CoA [cytosol] + L-carnitine [cytosol]
   Genes: CPT1B

293. (reversible) (No2)
   0.0057438 prot_Q92523 [extracellular] + pmet_HMR_2912_REV [cytosol] -> (15Z)-tetracosenoyl-CoA [cytosol] + L-carnitine [cytosol]
   Genes: CPT1B

Subsystem: Carnitine shuttle (endoplasmic reticular)